# Cardiolipin Biosynthesis CL(8:0/i-13:0/i-16:0/17:0) (SMP0433050)

Organism: Mus musculus
Category: Metabolite Pathway / Metabolic

## Summary
Cardiolipin (CL) is an important component of the inner mitochondrial membrane where it constitutes about 20% of the total lipid composition. It is essential for the optimal function of numerous enzymes that are involved in mitochondrial energy metabolism (Wikipedia). Cardiolipin biosynthesis occurs mainly in the mitochondria, but there also exists an alternative synthesis route for CDP-diacylglycerol that takes place in the endoplasmic reticulum. This second route may supplement this pathway. All membrane-localized enzymes are coloured dark green in the image. First, dihydroxyacetone phosphate (or glycerone phosphate) from glycolysis is used by the cytosolic enzyme glycerol-3-phosphate dehydrogenase [NAD(+)] to synthesize sn-glycerol 3-phosphate. Second, the mitochondrial outer membrane enzyme glycerol-3-phosphate acyltransferase esterifies an acyl-group to the sn-1 position of sn-glycerol 3-phosphate to form 1-acyl-sn-glycerol 3-phosphate (lysophosphatidic acid or LPA). Third, the enzyme 1-acyl-sn-glycerol-3-phosphate acyltransferase converts LPA into phosphatidic acid (PA or 1,2-diacyl-sn-glycerol 3-phosphate) by esterifying an acyl-group to the sn-2 position of the glycerol backbone. PA is then transferred to the inner mitochondrial membrane to continue cardiolipin synthesis. Fourth, magnesium-dependent phosphatidate cytidylyltransferase catalyzes the conversion of PA into CDP-diacylglycerol. Fifth, CDP-diacylglycerol--glycerol-3-phosphate 3-phosphatidyltransferase synthesizes phosphatidylglycerophosphate (PGP). Sixth, phosphatidylglycerophosphatase and protein-tyrosine phosphatase dephosphorylates PGP to form phosphatidylglycerol (PG). Last, cardiolipin synthase catalyzes the synthesis of cardiolipin by transferring a phosphatidyl group from a second CDP-diacylglycerol to PG. It requires a divalent metal cation cofactor.

## Reactions among these elements
1. Dihydroxyacetone phosphate + NADH => Glycerol 3-phosphate + NAD; enzyme: Glycerol-3-phosphate dehydrogenase [NAD(+)], cytoplasmic (Gpd1)
2. Octanoyl-CoA + Glycerol 3-phosphate => Coenzyme A + LysoPA(8:0/0:0); enzyme: Glycerol-3-phosphate acyltransferase (Gpam)
3. LysoPA(8:0/0:0) + Isotridecanoyl-CoA => Coenzyme A + PA(8:0/i-13:0); enzyme: 1-Acyl-sn-glycerol-3-phosphate acyltransferase epsilon

## Proteins
Glycerol-3-phosphate dehydrogenase [NAD(+)], cytoplasmic (Gpd1, P13707); Glycerol-3-phosphate dehydrogenase [NAD(+)], cytoplasmic (Gpd1, Q5DTS5); 1-Acyl-sn-glycerol-3-phosphate acyltransferase epsilon (Agpat5, Q9D1E8); 1-acyl-sn-glycerol-3-phosphate acyltransferase epsilon (Agpat5, Q8CGN6); Phosphatidate cytidylyltransferase 2 (Cds2, Q99L43); Phosphatidate cytidylyltransferase 2 (Cds2, Q6NSU1); CDP-diacylglycerol--glycerol-3-phosphate 3-phosphatidyltransferase, mitochondrial (Pgs1, Q8BHF7); CDP-diacylglycerol--glycerol-3-phosphate 3-phosphatidyltransferase, mitochondrial (Pgs1, Q8R4R7); Phosphatidylglycerophosphatase and protein-tyrosine phosphatase 1 (Ptpmt1, Q66GT5); Phosphatidylglycerophosphatase and protein-tyrosine phosphatase 1 (Ptpmt1, Q9D622); Glycerol-3-phosphate acyltransferase; Cardiolipin synthase

## Genes in the diagram
Gpam, Crls1

## Metabolites
Coenzyme A; Cytidine monophosphate; Cytidine triphosphate; Dihydroxyacetone phosphate; Glycerol 3-phosphate; Hydrogen Ion; Isotridecanoyl-CoA; LysoPA(8:0/0:0); NAD; NADH; Octanoyl-CoA; PA(8:0/i-13:0); PG(16:0/16:0); Phosphate; Pyrophosphate; Water

## References
PMID 3027100, PMID 3755721, PMID 3015943, PMID 1721057, PMID 16682971, PMID 16141072